Psychrobacter_sp_A36_bc80_testmultiplegenomes (TheMEMOLab/SalmonMicrobialGenomeAtlas_SMGA): Folate metabolism
Organism: an organism or community that the file does not name
22 reactions and 21 genes.

reaction | equation | compartment | EC | gene rule | PMID
ADCS: 4-amino-4-deoxychorismate synthase | chorismate + L-glutamine → 4-amino-4-deoxychorismate + L-glutamate | cytosol | 2.6.1.85 | Psychrobacter_sp._A36_bc80__testmultiplegenomes.RAST.CDS.2751 or Psychrobacter_sp._A36_bc80__testmultiplegenomes.RAST.CDS.1268 | -
ADCL: 4-aminobenzoate synthase | 4-amino-4-deoxychorismate → 4-Aminobenzoate + H+ + Pyruvate | cytosol | 4.1.3.38 | Psychrobacter_sp._A36_bc80__testmultiplegenomes.RAST.CDS.409 | -
DHPS: dihydropteroate synthase | 2-Amino-4-hydroxy-6-hydroxymethyl-7,8-dihydropteridine + 4-Aminobenzoate → Dihydropteroate + H2O | cytosol | - | Psychrobacter_sp._A36_bc80__testmultiplegenomes.RAST.CDS.1509 or Psychrobacter_sp._A36_bc80__testmultiplegenomes.RAST.CDS.451 | -
DHFS: dihydrofolate synthase | ATP + Dihydropteroate + L-glutamate → ADP + 7,8-Dihydrofolate + H+ + phosphate | cytosol | 6.3.2.12, 6.3.2.17 | Psychrobacter_sp._A36_bc80__testmultiplegenomes.RAST.CDS.3812 and Psychrobacter_sp._A36_bc80__testmultiplegenomes.RAST.CDS.3812 | -
DHFOR2: dihydrofolate reductase | 7,8-Dihydrofolate + NADP+ ⇌ Folate + NADPH | cytosol | - | (Psychrobacter_sp._A36_bc80__testmultiplegenomes.RAST.CDS.2906 or Psychrobacter_sp._A36_bc80__testmultiplegenomes.RAST.CDS.2905) or Psychrobacter_sp._A36_bc80__testmultiplegenomes.RAST.CDS.1027 | -
DHFR: Dihydrofolate Reductase | 7,8-Dihydrofolate + H+ + NADPH ⇌ NADP+ + 5,6,7,8-Tetrahydrofolate | cytosol | 1.5.1.3 | (Psychrobacter_sp._A36_bc80__testmultiplegenomes.RAST.CDS.2906 or Psychrobacter_sp._A36_bc80__testmultiplegenomes.RAST.CDS.2905) or Psychrobacter_sp._A36_bc80__testmultiplegenomes.RAST.CDS.1027 | -
THFHL: rxn03005 | N2-Formyl-N1-(5-phospho-D-ribosyl)glycinamide + 2 H+ + 5,6,7,8-Tetrahydrofolate ⇌ N1-(5-Phospho-D-ribosyl)glycinamide + H2O + 5,10-Methenyltetrahydrofolate | cytosol | - | Psychrobacter_sp._A36_bc80__testmultiplegenomes.RAST.CDS.1746 | -
FOMETR: aminomethyltransferase | 5-formyltetrahydrofolate(2-) + H+ ⇌ H2O + 5,10-Methenyltetrahydrofolate | cytosol | - | Psychrobacter_sp._A36_bc80__testmultiplegenomes.RAST.CDS.140 | -
MTHFC: Methenyltetrahydrofolate Cyclohydrolase | H2O + 5,10-Methenyltetrahydrofolate ⇌ 10-Formyltetrahydrofolate + H+ | cytosol | 1.5.1.15, 3.5.4.9 | Psychrobacter_sp._A36_bc80__testmultiplegenomes.RAST.CDS.1791 | -
FPGS7: Folylpolyglutamate Synthetase (10Fthf) | 10-Formyltetrahydrofolate + ATP + 4 L-glutamate → 10-formyltetrahydrofolate-[Glu](5) + ADP + 3 H2O + H+ + phosphate | cytosol | - | Psychrobacter_sp._A36_bc80__testmultiplegenomes.RAST.CDS.3812 and Psychrobacter_sp._A36_bc80__testmultiplegenomes.RAST.CDS.3812 | -
FTHFD: formyltetrahydrofolate deformylase | 10-Formyltetrahydrofolate + H2O → Formate + H+ + 5,6,7,8-Tetrahydrofolate | cytosol | 3.5.1.10 | Psychrobacter_sp._A36_bc80__testmultiplegenomes.RAST.CDS.1552 | -
MTHFD: Methylenetetrahydrofolate Dehydrogenase (NADP) | 5,10-Methylenetetrahydrofolate + NADP+ ⇌ 5,10-Methenyltetrahydrofolate + NADPH | cytosol | 1.5.1.5 | Psychrobacter_sp._A36_bc80__testmultiplegenomes.RAST.CDS.1791 | -
FOLD3: dihydropteroate synthase | 2-Amino-4-hydroxy-6-hydroxymethyl-7,8-dihydropteridine diphosphate + 4-Aminobenzoate → Dihydropteroate + Diphosphate | cytosol | 2.5.1.15 | Psychrobacter_sp._A36_bc80__testmultiplegenomes.RAST.CDS.1509 or Psychrobacter_sp._A36_bc80__testmultiplegenomes.RAST.CDS.451 | -
AKP1: alkaline phosphatase (Dihydroneopterin) | 7,8-dihydroneopterin 3-triphosphate(4-) + 3 H2O → Dihydroneopterin + 2 H+ + 3 phosphate | cytosol | 3.1.3.1 | Psychrobacter_sp._A36_bc80__testmultiplegenomes.RAST.CDS.823 or (Psychrobacter_sp._A36_bc80__testmultiplegenomes.RAST.CDS.3498 or Psychrobacter_sp._A36_bc80__testmultiplegenomes.RAST.CDS.3497) | -
DHNPA: dihydroneopterin aldolase | Dihydroneopterin → 2-Amino-4-hydroxy-6-hydroxymethyl-7,8-dihydropteridine + glycolaldehyde | cytosol | - | Psychrobacter_sp._A36_bc80__testmultiplegenomes.RAST.CDS.2425 | -
HPPK: 2-amino-4-hydroxy-6-hydroxymethyldihydropteridine diphosphokinase | 2-Amino-4-hydroxy-6-hydroxymethyl-7,8-dihydropteridine + ATP → 2-Amino-4-hydroxy-6-hydroxymethyl-7,8-dihydropteridine diphosphate + AMP + H+ | cytosol | - | Psychrobacter_sp._A36_bc80__testmultiplegenomes.RAST.CDS.451 | -
FTHFCL: 5-Formethyltetrahydrofolate Cyclo-Ligase | 5-formyltetrahydrofolate(2-) + ATP → ADP + 5,10-Methenyltetrahydrofolate + phosphate | cytosol | 6.3.3.2 | Psychrobacter_sp._A36_bc80__testmultiplegenomes.RAST.CDS.1697 | -
METFR: methylenetetrahydrofolate reductase NADPH2 | 5-Methyltetrahydrofolate + NADP+ ⇌ 2 H+ + 5,10-Methylenetetrahydrofolate + NADPH | cytosol | - | Psychrobacter_sp._A36_bc80__testmultiplegenomes.RAST.CDS.2762 | -
r0120: GTP 7, 8-8, 9-Dihydrolase | GTP + H2O → Formamidopyrimidine nucleoside triphosphate | cytosol | 3.5.4.16 | Psychrobacter_sp._A36_bc80__testmultiplegenomes.RAST.CDS.2724 | -
r0775: Formamidopyrimidine Nucleoside Triphosphate 7, 8-8, 9-Dihydrolase | Formamidopyrimidine nucleoside triphosphate + H2O → 2,5-Diaminopyrimidine nucleoside triphosphate + Formate + H+ | cytosol | 3.5.4.16 | Psychrobacter_sp._A36_bc80__testmultiplegenomes.RAST.CDS.2724 | -
r0777: GTP 7, 8-8, 9-Dihydrolase | 2,5-Diaminopyrimidine nucleoside triphosphate → 2,5-Diamino-6-(5-triphosphoryl-3,4-trihydroxy-2-oxopentyl)- amino-4-oxopyrimidine | cytosol | 3.5.4.16 | Psychrobacter_sp._A36_bc80__testmultiplegenomes.RAST.CDS.2724 | -
r0708: 2-Amino-4-Hydroxy-6- (Erythro-1, 2, 3-Trihydroxypropyl) Dihydropteridine Triphosphate 7, 8-8, 9-Dihydrolase | 7,8-dihydroneopterin 3-triphosphate(4-) + H2O → 2,5-Diamino-6-(5-triphosphoryl-3,4-trihydroxy-2-oxopentyl)- amino-4-oxopyrimidine | cytosol | 3.5.4.16 | Psychrobacter_sp._A36_bc80__testmultiplegenomes.RAST.CDS.2270 or Psychrobacter_sp._A36_bc80__testmultiplegenomes.RAST.CDS.2724 | -

Genes: Psychrobacter_sp._A36_bc80__testmultiplegenomes.RAST.CDS.409, Psychrobacter_sp._A36_bc80__testmultiplegenomes.RAST.CDS.2751, Psychrobacter_sp._A36_bc80__testmultiplegenomes.RAST.CDS.1268, Psychrobacter_sp._A36_bc80__testmultiplegenomes.RAST.CDS.823, Psychrobacter_sp._A36_bc80__testmultiplegenomes.RAST.CDS.3498, Psychrobacter_sp._A36_bc80__testmultiplegenomes.RAST.CDS.3497, Psychrobacter_sp._A36_bc80__testmultiplegenomes.RAST.CDS.2906, Psychrobacter_sp._A36_bc80__testmultiplegenomes.RAST.CDS.2905, Psychrobacter_sp._A36_bc80__testmultiplegenomes.RAST.CDS.1027, Psychrobacter_sp._A36_bc80__testmultiplegenomes.RAST.CDS.3812, Psychrobacter_sp._A36_bc80__testmultiplegenomes.RAST.CDS.2425, Psychrobacter_sp._A36_bc80__testmultiplegenomes.RAST.CDS.1509, Psychrobacter_sp._A36_bc80__testmultiplegenomes.RAST.CDS.451, Psychrobacter_sp._A36_bc80__testmultiplegenomes.RAST.CDS.140, Psychrobacter_sp._A36_bc80__testmultiplegenomes.RAST.CDS.1697, Psychrobacter_sp._A36_bc80__testmultiplegenomes.RAST.CDS.1552, Psychrobacter_sp._A36_bc80__testmultiplegenomes.RAST.CDS.2762, Psychrobacter_sp._A36_bc80__testmultiplegenomes.RAST.CDS.1791, Psychrobacter_sp._A36_bc80__testmultiplegenomes.RAST.CDS.1746, Psychrobacter_sp._A36_bc80__testmultiplegenomes.RAST.CDS.2724, Psychrobacter_sp._A36_bc80__testmultiplegenomes.RAST.CDS.2270